Path2Models BMID000000141379: Histidine metabolism
Organism: Vibrio vulnificus (strain CMCP6)
21 reactions and 32 genes.
The model assigns no subsystems; reactions are grouped by the KEGG pathway of their KEGG reaction, so a group may be only a fragment of its pathway. Arrows are two-way because the pipeline did not curate directions.

1. 4-imidazolone-5-propanoate amidohydrolase, EC 3.5.2.7
   H(+) + H2O + 4-Imidazolone-5-propanoate <-> H(+) + N-formimidoyl-L-glutamate(1-)  (intracellular)
   Genes: VV1_2392 or MetaCyc_GIYM_2143_MONOMER
   KEGG R02288

2. N-Formimino-L-glutamate formiminohydrolase, EC 3.5.3.8
   H2O + N-formimidoyl-L-glutamate(1-) <-> formamide + L-glutamate  (intracellular)
   Genes: VV1_2391 or MetaCyc_GIYM_2142_MONOMER
   KEGG R02285

3. 5-Amino-2-oxopentanoate:2-oxoglutarate aminotransferase, EC 2.6.1.9
   3-(imidazol-4-yl)-2-oxopropyl phosphate(2-) + L-glutamate <-> L-histidinol phosphate(1-) + 2-oxoglutarate  (intracellular)
   Genes: VV1_2918 or MetaCyc_GIYM_2638_MONOMER
   KEGG R03243

4. R00270
   H(+) + H2O + 4-oxoglutaramate <-> H(+) + NH4(+) + 2-oxoglutarate  (intracellular)
   KEGG R00270

5. L-histidine ammonia-lyase (urocanate-forming), EC 4.3.1.3
   NH4(+) + trans-urocanate <-> L-histidine zwitterion  (intracellular)
   Genes: VV1_0053 or VV1_2389 or MetaCyc_GIYM_49_MONOMER or MetaCyc_GIYM_2140_MONOMER
   KEGG R01168

6. L-histidine carboxy-lyase (histamine-forming), EC 4.1.1.22, 4.1.1.28
   H(+) + L-histidine zwitterion <-> CO(2) + histaminium  (intracellular)
   Genes: VV2_1425
   KEGG R01167

7. L-histidinal:NAD+ oxidoreductase, EC 1.1.1.23
   H2O + L-histidinal + NAD(+) <-> 2 H(+) + NADH(2-) + L-histidine zwitterion  (intracellular)
   Genes: VV1_2919 or MetaCyc_GIYM_2639_MONOMER
   KEGG R01163

8. Imidazole acetaldehyde:NAD+ oxidoreductase, EC 1.2.1.3
   2 H(+) + NADH(2-) + imidazole-4-acetate <-> imidazole-4-acetaldehyde + H2O + NAD(+)  (intracellular)
   Genes: VV2_0869 or MetaCyc_GIYM_2942_MONOMER or MetaCyc_GIYM_3687_MONOMER or MetaCyc_GIYM_1909_MONOMER
   KEGG R04065

9. L-Histidinol:NAD+ oxidoreductase, EC 1.1.1.23
   H(+) + NADH(2-) + L-histidinal <-> L-histidinol(1+) + NAD(+)  (intracellular)
   Genes: VV1_2919 or MetaCyc_GIYM_2639_MONOMER
   KEGG R03012

10. L-Histidinol-phosphate phosphohydrolase, EC 3.1.3.15
   L-histidinol(1+) + phosphate <-> L-histidinol phosphate(1-) + H2O  (intracellular)
   Genes: VV1_2917 or MetaCyc_GIYM_2637_MONOMER
   KEGG R03013

11. N-Formimino-L-glutamate iminohydrolase, EC 3.5.3.13
   H2O + N-formimidoyl-L-glutamate(1-) <-> N-formyl-L-glutamate(2-) + NH4(+)  (intracellular)
   Genes: MetaCyc_GIYM_1166_MONOMER
   KEGG R02286

12. N-Formyl-L-glutamate amidohydrolase, EC 3.5.1.68
   formate + L-glutamate <-> N-formyl-L-glutamate(2-) + H2O  (intracellular)
   KEGG R00525

13. R04558, EC 2.4.2.-, 4.1.3.-
   H(+) + D-erythro-1-(imidazol-4-yl)glycerol 3-phosphate(2-) + 5-amino-1-(5-phospho-D-ribosyl)imidazole-4-carboxamide(2-) + L-glutamate <-> 5-[(5-phospho-1-deoxy-D-ribulos-1-ylimino)methylamino]-1-(5-phospho-D-ribosyl)imidazole-4-carboxamide + L-glutamine zwitterion  (intracellular)
   Genes: VV1_2914 or VV1_2916 or MetaCyc_GIYM_2634_MONOMER or MetaCyc_GIYM_2636_MONOMER
   KEGG R04558

14. N-(5'-Phospho-D-ribosylformimino)-5-amino-1- (5''-phospho-D-ribosyl)-4-imidazolecarboxamide ketol-isomerase, EC 5.3.1.16
   1-(5-phospho-D-ribosyl)-5-[(5-phospho-D-ribosylamino)methylideneamino]imidazole-4-carboxamide(4-) <-> 5-[(5-phospho-1-deoxy-D-ribulos-1-ylimino)methylamino]-1-(5-phospho-D-ribosyl)imidazole-4-carboxamide  (intracellular)
   Genes: VV1_2915 or MetaCyc_GIYM_2635_MONOMER
   KEGG R04640

15. 5-Formiminotetrahydrofolate:L-glutamate N-formiminotransferase, EC 2.1.2.5, 4.3.1.4
   L-glutamate + 5-formimidoyltetrahydrofolate(2-) <-> N-formimidoyl-L-glutamate(1-) + (6S)-5,6,7,8-tetrahydrofolate  (intracellular)
   Genes: VV1_2391
   KEGG R02287

16. 4,5-Dihydro-4-oxo-5-imidazolepropanoate hydro-lyase, EC 4.2.1.49
   H(+) + 4-Imidazolone-5-propanoate <-> H(+) + H2O + trans-urocanate  (intracellular)
   Genes: VV1_2390 or MetaCyc_GIYM_2141_MONOMER
   KEGG R02914

17. 1-(5-phospho-D-ribosyl)-ATP:diphosphate phospho-alpha-D-ribosyl-transferase, EC 2.4.2.17
   ATP + 5-phosphoribosyl diphosphate <-> diphosphate(3-) + 1-(5-phospho-D-ribosyl)-ATP  (intracellular)
   Genes: VV1_2920 or MetaCyc_GIYM_2640_MONOMER
   KEGG R01071

18. Phosphoribosyl-ATP pyrophosphohydrolase, EC 3.6.1.31
   H(+) + diphosphate(3-) + 1-(5-phosphoribosyl)-5'-AMP <-> 1-(5-phospho-D-ribosyl)-ATP + H2O  (intracellular)
   Genes: VV1_2913 or MetaCyc_GIYM_2633_MONOMER
   KEGG R04035

19. D-erythro-1-(Imidazol-4-yl)glycerol 3-phosphate hydro-lyase, EC 4.2.1.19
   3-(imidazol-4-yl)-2-oxopropyl phosphate(2-) + H2O <-> D-erythro-1-(imidazol-4-yl)glycerol 3-phosphate(2-)  (intracellular)
   Genes: VV1_2917 or MetaCyc_GIYM_2637_MONOMER
   KEGG R03457

20. 1-(5-phospho-D-ribosyl)-AMP 1,6-hydrolase, EC 3.5.4.19
   1-(5-phospho-D-ribosyl)-5-[(5-phospho-D-ribosylamino)methylideneamino]imidazole-4-carboxamide(4-) <-> 1-(5-phosphoribosyl)-5'-AMP + H2O  (intracellular)
   Genes: VV1_2913 or MetaCyc_GIYM_2633_MONOMER
   KEGG R04037

21. R04282
   H(+) + H2O + 4-Imidazolone-5-propanoate <-> H(+) + formyl-isoglutamine  (intracellular)
   KEGG R04282

Genes: VV1_2391, MetaCyc_GIYM_2142_MONOMER, VV1_2392, MetaCyc_GIYM_2143_MONOMER, VV1_2390, MetaCyc_GIYM_2141_MONOMER, VV1_0053, VV1_2389, MetaCyc_GIYM_49_MONOMER, MetaCyc_GIYM_2140_MONOMER, VV2_1425, VV2_0869, MetaCyc_GIYM_2942_MONOMER, MetaCyc_GIYM_3687_MONOMER, MetaCyc_GIYM_1909_MONOMER, VV1_2920, MetaCyc_GIYM_2640_MONOMER, VV1_2919, MetaCyc_GIYM_2639_MONOMER, VV1_2917, MetaCyc_GIYM_2637_MONOMER, VV1_2918, MetaCyc_GIYM_2638_MONOMER, VV1_2915, MetaCyc_GIYM_2635_MONOMER, VV1_2913, MetaCyc_GIYM_2633_MONOMER, VV1_2914, VV1_2916, MetaCyc_GIYM_2634_MONOMER, MetaCyc_GIYM_2636_MONOMER, MetaCyc_GIYM_1166_MONOMER